colanic acid (Escherichia coli K12) biosynthesis in an organism or community that the file does not name
Subsystem of 2_Group2_ENRICHMENT (AuReMe/MeneVal), a genome-scale metabolic model of an organism or community that the file does not name. It holds 6 reactions and 6 genes.
The model file names no subsystems; reactions are grouped by the subsystem or pathway that their identifiers have in BiGG, VMH, KEGG or MetaCyc, so a group may be only a fragment of its pathway.

reaction | equation | compartment | EC | gene rule | PMID
RXN-22217 | 4,6-pyr-α-D-Gal-(1→4)-β-D-GlcA-(1→3)-2-O-Ac-α-D-Gal-(1→3)-α-L-Fuc-(1→4)-3-O-Ac-α-L-Fuc-(1→3)-α-D-Glc-PP-Und [cytosol] + H+ [extracellular] => H+ [cytosol] + 4,6-pyr-α-D-Gal-(1→4)-β-D-GlcA-(1→3)-2-O-Ac-α-D-Gal-(1→3)-α-L-Fuc-(1→4)-3-O-Ac-α-L-Fuc-(1→3)-α-D-Glc-PP-Und [extracellular] | several | - | c2571 | -
RXN0-7341: Putative colanic acid biosynthesis glycosyl transferase wcaI | GDP-β-L-fucose + α-D-Glc-PP-Und => GDP + α-L-Fuc-(1->3)-α-D-Glc-PP-Und + H+ | cytosol | - | c2576 | -
RXN0-7342: Putative colanic acid biosynthesis acetyltransferase wcaF | acetyl-CoA + α-L-Fuc-(1->3)-α-D-Glc-PP-Und => CoA + 2/3-O-Ac-α-L-Fuc-(1→3)-α-D-Glc-PP-Und | cytosol | - | c2580 | -
RXN0-7343: Putative colanic acid biosynthesis glycosyl transferase wcaE | GDP-β-L-fucose + 2/3-O-Ac-α-L-Fuc-(1→3)-α-D-Glc-PP-Und => H+ + α-L-Fuc-(1→4)-2/3-O-Ac-α-L-Fuc-(1→3)-α-D-Glc-PP-Und + GDP | cytosol | - | c2581 | -
RXN0-7344: Putative colanic acid biosynthesis glycosyl transferase wcaC | UDP-α-D-galactose + α-L-Fuc-(1→4)-2/3-O-Ac-α-L-Fuc-(1→3)-α-D-Glc-PP-Und => UDP + α-D-Gal-(1→3)-α-L-Fuc-(1→4)-2/3-O-Ac-α-L-Fuc-(1->3)-α-D-Glc-PP-Und + H+ | cytosol | - | c2583 | -
RXN0-7345: Putative colanic acid biosynthesis acetyltransferase wcaB | acetyl-CoA + α-D-Gal-(1→3)-α-L-Fuc-(1→4)-2/3-O-Ac-α-L-Fuc-(1->3)-α-D-Glc-PP-Und => CoA + 2-O-Ac-α-D-Gal-(1→3)-α-L-Fuc-(1→4)-2/3-O-Ac-α-L-Fuc-(1→3)-α-D-Glc-PP-Und | cytosol | - | c2584 | -